Oxidative Phosphorylation in an organism or community that the file does not name
Subsystem of SRR9222356.asm1 (Gibbons-Lab/2021_microbiome_course_data), a genome-scale metabolic model of an organism or community that the file does not name. It holds 20 reactions and 23 genes.
The model file names no subsystems; reactions are grouped by the subsystem or pathway that their identifiers have in BiGG, VMH, KEGG or MetaCyc, so a group may be only a fragment of its pathway.

- ADP [cytosol] + 4 H+ [periplasm] + Phosphate [cytosol] <=> ATP [cytosol] + H2O [cytosol] + 3 H+ [cytosol]. ATP synthase (four protons for one ATP) (periplasm) (EC 3.6.3.14), encoded by (k79_124_14 and k79_124_15) or (k79_124_13 and k79_124_14 and k79_124_15).
- ATP [cytosol] + Calcium [extracellular space] + H2O [cytosol] => ADP [cytosol] + Calcium [cytosol] + H+ [cytosol] + Phosphate [cytosol]. Calcium transport via ABC system (EC 3.6.3.8), encoded by k79_121_9 or k79_5_134.
- 4 H+ [cytosol] + NADH [cytosol] + Ubiquinone-8 [cytosol] => 3 H+ [periplasm] + NAD+ [cytosol] + Ubiquinol-8 [cytosol]. NADH dehydrogenase (ubiquinone-8 & 3 protons) (periplasm) (EC 1.6.5.3), encoded by k79_74_103.
- H+ + NADH + Ubiquinone-8 => NAD+ + Ubiquinol-8 in the cytosol. NADH dehydrogenase (ubiquinone-8 ), encoded by k79_119_173 or k79_74_103 or k79_75_78 or (k79_18_84 and k79_74_103).
- NAD+ + NADPH => NADH + NADP+ in the cytosol. NAD transhydrogenase (EC 1.6.1.1, 1.6.1.2, 1.6.1.3), encoded by k79_18_84 or k79_85_1.
- ATP + Phosphate => ADP + Diphosphate in the cytosol. Polyphosphate kinase, encoded by k79_121_88.
- ATP + Diphosphate => ADP + Inorganic triphosphate in the cytosol. Polyphosphate kinase, encoded by k79_121_88.
- 2 O2 + Ubiquinol-8 => 2 H+ + 2 Superoxide anion + Ubiquinone-8 in the cytosol. Quinol monooxygenase (Ubiquinol-8), no gene assigned.
- 2 H+ [periplasm] + NADH [cytosol] + NADP+ [cytosol] => 2 H+ [cytosol] + NAD+ [cytosol] + NADPH [cytosol]. NAD(P) transhydrogenase (periplasm) (EC 1.6.1.1), encoded by k79_85_1.
- H+ + NADPH + Oxidized thioredoxin => NADP+ + Reduced thioredoxin in the cytosol. Thioredoxin reductase (NADPH) (EC 1.6.4.5, 1.8.1.9), encoded by k79_116_20 or k79_119_166 or k79_25_41 or k79_31_19 or k79_95_9 or (k79_116_20 and k79_119_166) or (k79_116_20 and k79_95_9) or (k79_119_166 and k79_85_1) or (k79_116_20 and k79_119_166 and k79_77_23).
- 2 H+ [cytosol] + Menaquinol 8 [cytosol] + 0.5 O2 [cytosol] => H2O [cytosol] + 2 H+ [periplasm] + Menaquinone 8 [cytosol]. Cytochrome oxidase bd (menaquinol-8: 2 protons) (periplasm), encoded by k79_18_95 and k79_18_96.
- H+ + Menaquinone 8 + NADH => Menaquinol 8 + NAD+ in the cytosol. NADH dehydrogenase (menaquinone-8 & 0 protons), encoded by k79_119_173 or k79_74_103 or (k79_18_84 and k79_74_103) or (k79_74_102 and k79_74_103).
- 2 H+ [cytosol] + Menaquinol 8 [cytosol] + Nitrate [cytosol] => H2O [cytosol] + 2 H+ [extracellular space] + Menaquinone 8 [cytosol] + Nitrite [cytosol]. Nitrate reductase (Menaquinol-8), encoded by k79_18_86.
- 4 H+ [cytosol] + Menaquinone 8 [cytosol] + NADH [cytosol] => 3 H+ [periplasm] + Menaquinol 8 [cytosol] + NAD+ [cytosol]. NADH dehydrogenase (menaquinone-8 & 3 protons) (periplasm) (EC 1.6.5.3), encoded by k79_74_103.
- H+ + Menaquinone 8 + NADPH => Menaquinol 8 + NADP+ in the cytosol. NADPH Quinone Reductase (Menaquinone-8), encoded by k79_74_102.
- 5 H+ + 3 NADH + Nitrite => 2 H2O + 3 NAD+ + Ammonium in the cytosol. Nitrite Reductase (NADH) (EC 1.7.1.15, 1.7.1.4), encoded by k79_121_68 or k79_26_16.
- 2-Demethylmenaquinone 8 [cytosol] + 4 H+ [cytosol] + NADH [cytosol] => 2-Demethylmenaquinol 8 [cytosol] + 3 H+ [periplasm] + NAD+ [cytosol]. NADH dehydrogenase (demethylmenaquinone-8 & 3 protons) (periplasm) (EC 1.6.5.3), encoded by k79_74_103.
- 2-Demethylmenaquinol 8 [cytosol] + Tetrathionate [periplasm] => 2-Demethylmenaquinone 8 [cytosol] + 2 H+ [periplasm] + 2 Thiosulfate [periplasm]. Tetrathionate Dehydrogenase Demethylmenaquinol 8 periplasm, no gene assigned.
- 2-Demethylmenaquinone 8 + H+ + NADH => 2-Demethylmenaquinol 8 + NAD+ in the cytosol. NADH dehydrogenase (demethylmenaquinone-8 & 0 protons), encoded by k79_119_173 or k79_74_103 or (k79_18_84 and k79_74_103) or (k79_74_102 and k79_74_103).
- 2-Demethylmenaquinol 8 [cytosol] + 2 H+ [periplasm] + Thiosulfate [periplasm] => 2-Demethylmenaquinone 8 [cytosol] + Hydrogen sulfide [periplasm] + 2 H+ [cytosol] + Sulfite [periplasm]. Thiosulfate Dehydrogenase Demethylmenaquinol 8  periplasm, no gene assigned.